One subsystem of bigg_iLJ478-sbml3 (dengxiao01/model_contorl), a genome-scale metabolic model of Thermotoga maritima MSB8: 3 reactions and 9 genes.
The model file names no subsystems; reactions are grouped by the subsystem or pathway that their identifiers have in BiGG, VMH, KEGG or MetaCyc, so a group may be only a fragment of its pathway.

reaction | equation | compartment | EC | gene rule | PMID
mnxr102195c3 | Ferredoxin (oxidized form 4:2) + 2-oxoglutarate + CoA => succinyl-CoA + CO2 + Ferredoxin (reduced form 4:2) | cytoplasm | - | (TM_0405 and TM_0406) or (TM_1164 and TM_1165) | -
mnxr103060c3 | acetyl-CoA + CO2 + Ferredoxin (reduced form 4:2) <=> Ferredoxin (oxidized form 4:2) + pyruvate + CoA | cytoplasm | - | porA;TM_0017 and porB;TM_0018 and porC;porG;TM_0015 and porD;TM_0016 | -
mnxr103107c3 | pyruvate + ATP + phosphate => diphosphate + H(+) + AMP + phosphoenolpyruvate | cytoplasm | 2.7.9.1 | TM_0272 | -

Genes: TM_0405, TM_0406, TM_1164, TM_1165, porA;TM_0017, porB;TM_0018, porC;porG;TM_0015, porD;TM_0016, TM_0272

Subsystem: Central Metabolism